A KEGG organism pathway
Organism: Legionella pneumophila subsp. pneumophila HL06041035 (serogroup 1) (Prokaryotes > Bacteria > other Gammaproteobacteria > Legionella)
The steps and any description are KEGG's general ones. This genome's genes are matched to them by orthology.

Reaction sequence 1:
(1) D-Ribulose 5-phosphate <=> D-Arabinose 5-phosphate. D-Arabinose 5-phosphate <=> D-Ribulose 5-phosphate (R01530, EC 5.3.1.13). Catalysed by arabinose-5-phosphate isomerase: kdsD (LPV_0967).
(2) D-Arabinose 5-phosphate => 3-Deoxy-D-manno-octulosonate 8-phosphate. 3-Deoxy-D-manno-octulosonate 8-phosphate + Orthophosphate <=> Phosphoenolpyruvate + D-Arabinose 5-phosphate + H2O (R03254, EC 2.5.1.55). Catalysed by 2-dehydro-3-deoxyphosphooctonate aldolase (KDO 8-P synthase): kdsA (LPV_1339).
(3) 3-Deoxy-D-manno-octulosonate 8-phosphate => 3-Deoxy-D-manno-octulosonate. 3-Deoxy-D-manno-octulosonate 8-phosphate + H2O <=> 3-Deoxy-D-manno-octulosonate + Orthophosphate (R03350, EC 3.1.3.45). Catalysed by 3-deoxy-D-manno-octulosonate 8-phosphate phosphatase (KDO 8-P phosphatase): kdsC (LPV_0966).
(4) 3-Deoxy-D-manno-octulosonate => CMP-3-deoxy-D-manno-octulosonate. CTP + 3-Deoxy-D-manno-octulosonate <=> Diphosphate + CMP-3-deoxy-D-manno-octulosonate (R03351, EC 2.7.7.38). Catalysed by 3-deoxy-manno-octulosonate cytidylyltransferase (CMP-KDO synthetase): kdsB (LPV_2194).

Reaction sequence 2:
(1) D-Glucose 1-phosphate => dTDP-glucose. dTTP + D-Glucose 1-phosphate <=> Diphosphate + dTDP-glucose (R02328, EC 2.7.7.24). Catalysed by glucose-1-phosphate thymidylyltransferase: rmlA (LPV_0886).
(2) dTDP-glucose => dTDP-4-oxo-6-deoxy-D-glucose. dTDP-glucose <=> dTDP-4-oxo-6-deoxy-D-glucose + H2O (R06513, EC 4.2.1.46). Catalysed by dTDP-glucose 4,6-dehydratase: rmlB (LPV_0884).
(3) dTDP-4-oxo-6-deoxy-D-glucose <=> dTDP-4-dehydro-beta-L-rhamnose (R06514, EC 5.1.3.13). Catalysed by dTDP-4-dehydrorhamnose 3,5-epimerase: rmlC (LPV_0882).
(4) dTDP-4-dehydro-beta-L-rhamnose => dTDP-L-rhamnose. dTDP-L-rhamnose + NADP+ <=> dTDP-4-dehydro-beta-L-rhamnose + NADPH + H+ (R02777, EC 1.1.1.133). Catalysed by dTDP-4-dehydrorhamnose reductase: rmlD (LPV_0883).

Reaction sequence 3:
(1) UDP-N,N'-diacetylbacillosamine => 2,4-Diacetamido-2,4,6-trideoxy-D-mannopyranose. UDP-N,N'-diacetylbacillosamine + H2O <=> UDP + 2,4-Diacetamido-2,4,6-trideoxy-D-mannopyranose (R10187, EC 3.2.1.184). Catalysed by GDP/UDP-N,N'-diacetylbacillosamine 2-epimerase (hydrolysing): neuC (LPV_0879).
(2) 2,4-Diacetamido-2,4,6-trideoxy-D-mannopyranose => N,N'-Diacetyllegionaminate. 2,4-Diacetamido-2,4,6-trideoxy-D-mannopyranose + Phosphoenolpyruvate + H2O <=> N,N'-Diacetyllegionaminate + Orthophosphate (R10304, EC 2.5.1.101). Catalysed by N,N'-diacetyllegionaminate synthase: neuB (LPV_0878).
(3) N,N'-Diacetyllegionaminate => CMP-N,N'-diacetyllegionaminate. CTP + N,N'-Diacetyllegionaminate <=> CMP-N,N'-diacetyllegionaminate + Diphosphate (R10182, EC 2.7.7.82). Catalysed by CMP-N,N'-diacetyllegionaminic acid synthase: neuA (LPV_0877).

Reaction sequence 4 (genes listed for only part of it):
(1) Sedoheptulose 7-phosphate <=> D-glycero-alpha-D-manno-Heptose 7-phosphate (R09769, EC 5.3.1.28). Catalysed by D-sedoheptulose 7-phosphate isomerase: yraO (LPV_3381).
(2) D-glycero-alpha-D-manno-Heptose 7-phosphate => D-glycero-alpha-D-manno-Heptose 1,7-bisphosphate. Reaction R09770. No gene is listed for this step.
(3) D-glycero-alpha-D-manno-Heptose 1,7-bisphosphate => D-glycero-alpha-D-manno-Heptose 1-phosphate. D-glycero-alpha-D-manno-Heptose 1,7-bisphosphate + H2O <=> D-glycero-alpha-D-manno-Heptose 1-phosphate + Orthophosphate (R09771, EC 3.1.3.83). Catalysed by D-glycero-D-manno-heptose 1,7-bisphosphate phosphatase: hisB (LPV_2111).
(4) D-glycero-alpha-D-manno-Heptose 1-phosphate => GDP-D-glycero-alpha-D-manno-heptose. Reaction R09772. No gene is listed for this step.

Further reactions:
* UDP-glucose => UDP-glucuronate. UDP-glucose + H2O + 2 NAD+ <=> UDP-glucuronate + 2 NADH + 2 H+ (R00286, EC 1.1.1.22). Catalysed by UDPglucose 6-dehydrogenase: ugd (LPV_1959).
* Sedoheptulose 7-phosphate <=> D-glycero-beta-D-manno-Heptose 7-phosphate (R05645, EC 5.3.1.28). Catalysed by D-sedoheptulose 7-phosphate isomerase: yraO.
* D-glycero-beta-D-manno-Heptose 1,7-bisphosphate => D-glycero-beta-D-manno-Heptose 1-phosphate. D-glycero-beta-D-manno-Heptose 1,7-bisphosphate + H2O <=> D-glycero-beta-D-manno-Heptose 1-phosphate + Orthophosphate (R05647, EC 3.1.3.82). Catalysed by D-glycero-D-manno-heptose 1,7-bisphosphate phosphatase: hisB.
* CDP-4-dehydro-6-deoxy-D-glucose => CDP-4-dehydro-3,6-dideoxy-D-glucose. CDP-4-dehydro-3,6-dideoxy-D-glucose + NAD+ + H2O <=> CDP-4-dehydro-6-deoxy-D-glucose + NADH + H+ (R03391, EC 1.17.1.1). Catalysed by CDP-4-dehydro-6-deoxyglucose reductase, E3: LPV_3306.
* CDP-4-dehydro-6-deoxy-D-glucose => CDP-4-dehydro-3,6-dideoxy-D-glucose. CDP-4-dehydro-3,6-dideoxy-D-glucose + NADP+ + H2O <=> CDP-4-dehydro-6-deoxy-D-glucose + NADPH + H+ (R03392, EC 1.17.1.1). Catalysed by CDP-4-dehydro-6-deoxyglucose reductase, E3: LPV_3306.
* UDP-2-acetamido-2-deoxy-alpha-D-ribo-hex-3-uluronate => UDP-2-acetamido-3-amino-2,3-dideoxy-alpha-D-glucuronate. UDP-2-acetamido-2-deoxy-alpha-D-ribo-hex-3-uluronate + L-Glutamate <=> UDP-2-acetamido-3-amino-2,3-dideoxy-alpha-D-glucuronate + 2-Oxoglutarate (R10141, EC 2.6.1.98). Catalysed by UDP-2-acetamido-2-deoxy-ribo-hexuluronate aminotransferase: LPV_1541.
* D-Mannose 1-phosphate <=> GDP-mannose. GTP + D-Mannose 1-phosphate <=> Diphosphate + GDP-mannose (R00885, EC 2.7.7.13). Catalysed by mannose-1-phosphate guanylyltransferase / mannose-6-phosphate isomerase: cpsB (LPV_3245).
* N-Acetyl-alpha-D-glucosamine 1-phosphate => UDP-N-acetyl-alpha-D-glucosamine. UTP + N-Acetyl-alpha-D-glucosamine 1-phosphate <=> Diphosphate + UDP-N-acetyl-alpha-D-glucosamine (R00416, EC 2.7.7.23). Catalysed by bifunctional UDP-N-acetylglucosamine pyrophosphorylase / glucosamine-1-phosphate N-acetyltransferase: glmU (LPV_3233).

This pathway is O-Antigen nucleotide sugar biosynthesis - Legionella pneumophila subsp. pneumophila HL06041035 (serogroup 1).
KEGG pathway lph00541
Class: Metabolism > Glycan biosynthesis and metabolism

Modules complete in this genome:
* CMP-KDO biosynthesis, ribulose-5P => CMP-KDO (M00063)
* dTDP-L-Rha biosynthesis, Glc-1P => dTDP-L-Rha (M00793)
* CMP-Leg5Ac7Ac biosynthesis, UDP-BacNAc4NAc => CMP-Leg5Ac7Ac (M01011)
